Cysteine and methionine metabolism in Lactobacillus delbrueckii subsp. bulgaricus
Subsystem of Lactobacillus delbrueckii subsp. bulgaricus strain LBB.B5 (Tjmoutinho/Lactobacillus), a genome-scale metabolic model of Lactobacillus delbrueckii subsp. bulgaricus. It holds 15 reactions and 16 genes.
The model file names no subsystems; reactions are grouped by the subsystem or pathway that their identifiers have in BiGG, VMH, KEGG or MetaCyc, so a group may be only a fragment of its pathway.

1. acetyl-CoA:L-serine O-acetyltransferase, EC 2.3.1.30
   Acetyl-CoA + L-Serine -> CoA + O-Acetyl-L-serine  (cytosol)
   Genes: 1585_._21_._peg_._1486

2. O3-acetyl-L-serine:hydrogen-sulfide 2-amino-2-carboxyethyltransferase, EC 2.5.1.47, 2.5.1.65
   H2S + O-Acetyl-L-serine -> Acetate + L-Cysteine  (cytosol)
   Genes: 1585_._21_._peg_._1895

3. O-Acetyl-L-homoserine succinate-lyase (adding cysteine), EC 2.5.1.48
   L-Cysteine + O-Acetyl-L-homoserine <-> Acetate + H+ + Cystathionine  (cytosol)
   Genes: 1585_._21_._peg_._1704

4. L-Cysteine hydrogen-sulfide-lyase (deaminating; pyruvate-forming), EC 4.1.99.1, 4.4.1.1, 4.4.1.28
   H2O + L-Cysteine -> NH3 + Pyruvate + H+ + H2S  (cytosol)
   Genes: 1585_._21_._peg_._1487

5. O4-succinyl-L-homoserine:hydrogen sulfide S-(3-amino-3-carboxypropyl)transferase, EC 2.5.1.-, 2.5.1.48
   H2S + O-Succinyl-L-homoserine -> Succinate + Homocysteine  (cytosol)
   Genes: 1585_._21_._peg_._357 or 1585_._21_._peg_._358

6. S-Adenosyl-L-methionine:L-homocysteine S-methyltransferase, EC 2.1.1.10
   S-Adenosyl-L-methionine + Homocysteine -> S-Adenosyl-homocysteine + L-Methionine + H+  (cytosol)
   Genes: 1585_._21_._peg_._1559 or 1585_._21_._peg_._578

7. S-Adenosyl-L-homocysteine homocysteinylribohydrolase, EC 3.2.2.9
   H2O + S-Adenosyl-homocysteine <-> Adenine + S-Ribosylhomocysteine  (cytosol)
   Genes: 1585_._21_._peg_._260 and 1585_._21_._peg_._260

8. Methylthioadenosine methylthioribohydrolase, EC 3.2.2.16, 3.2.2.9
   H2O + 5-Methylthioadenosine <-> Adenine + 5-Methylthio-D-ribose  (cytosol)
   Genes: 1585_._21_._peg_._260 and 1585_._21_._peg_._260

9. 5-Methyltetrahydropteroyltri-L-glutamate:L-homocysteine S-methyltransferase, EC 2.1.1.14
   Homocysteine + 5-Methyltetrahydropteroyltri-L-glutamate <-> L-Methionine + Tetrahydropteroyltri-L-glutamate  (cytosol)
   Genes: 1585_._21_._peg_._1493

10. ATP:L-methionine S-adenosyltransferase, EC 2.5.1.6
   H2O + ATP + L-Methionine -> Phosphate + PPi + S-Adenosyl-L-methionine + H+  (cytosol)
   Genes: 1585_._21_._peg_._1736

11. O-acetyl-L-homoserine:hydrogen sulfide S-(3-amino-3-carboxypropyl)transferase, EC 2.5.1.49, 4.2.99.10
   H2S + O-Acetyl-L-homoserine -> Acetate + Homocysteine  (cytosol)
   Genes: 1585_._21_._peg_._357 or 1585_._21_._peg_._358

12. O-acetyl-L-homoserine acetate-lyase (L-homocysteine forming)
   H2S2O3 + O-Acetyl-L-homoserine + trdrd -> Acetate + H+ + Sulfite + Homocysteine + trdox  (cytosol)
   Genes: 1585_._21_._peg_._357 or 1585_._21_._peg_._358

13. 3-Mercaptolactate:NAD+ oxidoreductase, EC 1.1.1.27
   NAD + 3-Mercaptolactate <-> NADH + H+ + Mercaptopyruvate  (cytosol)
   Genes: 1585_._21_._peg_._1527 or 1585_._21_._peg_._738

14. Succinyl-CoA:L-homoserine O-succinyltransferase, EC 2.3.1.46
   Succinyl-CoA + L-Homoserine -> CoA + O-Succinyl-L-homoserine  (cytosol)
   Genes: 1585_._21_._peg_._1609 or 1585_._21_._peg_._1610 or 1585_._21_._peg_._1728

15. O-Succinyl-L-homoserine succinate-lyase (deaminating; 2-oxobutanoate-forming), EC 2.5.1.48, 4.3.1.-
   H2O + O-Succinyl-L-homoserine -> NH3 + Succinate + H+ + 2-Oxobutyrate  (cytosol)
   Genes: 1585_._21_._peg_._1704

Genes: 1585_._21_._peg_._1486, 1585_._21_._peg_._260, 1585_._21_._peg_._1559, 1585_._21_._peg_._578, 1585_._21_._peg_._1895, 1585_._21_._peg_._357, 1585_._21_._peg_._358, 1585_._21_._peg_._1493, 1585_._21_._peg_._1487, 1585_._21_._peg_._1736, 1585_._21_._peg_._1704, 1585_._21_._peg_._1527, 1585_._21_._peg_._738, 1585_._21_._peg_._1609, 1585_._21_._peg_._1610, 1585_._21_._peg_._1728